One subsystem of PmegMOA_fromBsubt (HSalasPedr/TFM_HugoSalas), a genome-scale metabolic model of Bacillus subtilis subsp. subtilis str. 168: 4 reactions and 4 genes.
The model file names no subsystems; reactions are grouped by the subsystem or pathway that their identifiers have in BiGG, VMH, KEGG or MetaCyc, so a group may be only a fragment of its pathway.

reaction | equation | compartment | EC | gene rule | PMID
Adenylate kinase (Inorganic triphosphate) | AMP + Inorganic triphosphate ⇌ ADP + Diphosphate | cytosol | 2.7.4.3 | adk | -
CTP synthase  NH3 | ATP + Ammonium + UTP → ADP + CTP + 2 H+ + Phosphate | cytosol | 6.3.4.2 | pyrG | -
CMP deaminase | CMP + H2O + H+ → Ammonium + UMP | cytosol | 3.5.4.12 | comEB | -
5-Methylcytosine aminohydrolase | 5-Methylcytosine + H2O + H+ ⇌ Ammonium + Thymine | cytosol | 3.5.4.1 | tadA | -

Subsystem: Nucleotide Metabolism